One subsystem of 592028.3 (emmamglass/ProbioticsAndWomensHealth), a genome-scale metabolic model of Dialister invisus DSM 15470: 4 reactions and 9 genes.
The model file names no subsystems; reactions are grouped by the subsystem or pathway that their identifiers have in BiGG, VMH, KEGG or MetaCyc, so a group may be only a fragment of its pathway.
Gene identifiers with a prefix, such as dho:Dia5BBH33_06940, appear to be sequence matches in KEGG and can belong to other species.

- Ethylnitronate + O2 + H+ + FMNH2 ⇌ Acetaldehyde + Nitrite + H2O + FMN in the cytosol. ethylnitronate:oxygen 2-oxidoreductase (nitrite-forming) (EC 1.13.12.16), encoded by dho:Dia5BBH33_06940.
- N2 + 8 Reducedferredoxin + 16 H2O + 16 ATP ⇌ 8 Oxidizedferredoxin + H2 + 16 ADP + 16 Phosphate + 2 NH3 + 6 H+ in the cytosol. reduced ferredoxin:dinitrogen oxidoreductase (ATP-hydrolysing) (EC 1.18.6.1), encoded by mae:Maeo_0506 or pfac:PFJ30894_01789 or pfac:PFJ30894_01790 or ral:Rumal_1944.
- Carbamate + ATP ⇌ ADP + Carbamoylphosphate in the cytosol. ATP:carbamate phosphotransferase (EC 2.7.2.2), encoded by haxi:HAALTHF_04080n or dho:Dia5BBH33_11810 or dho:Dia5BBH33_11800.
- Hydroxylamine + NADH + 2 H+ → H2O + NAD + NH3 in the cytosol. Hydroxylamine Reductase (Nadh) (EC 1.7.1.10, 1.7.99.1), encoded by cpy:Cphy_2846.

Genes: dho:Dia5BBH33_06940, mae:Maeo_0506, pfac:PFJ30894_01789, pfac:PFJ30894_01790, ral:Rumal_1944, haxi:HAALTHF_04080n, dho:Dia5BBH33_11810, dho:Dia5BBH33_11800, cpy:Cphy_2846

Subsystem: Nitrogen metabolism